Biotin metabolism in Acinetobacter baumannii ABNIH15
Subsystem of AGORA2 Acinetobacter baumannii ABNIH15, a genome-scale metabolic model of Acinetobacter baumannii ABNIH15, version 2.01. It holds 15 reactions and 7 genes.

reaction | equation | compartment | EC | gene rule | PMID
AOXSr: 8-amino-7-oxononanoate synthase | L-alanine + H+ + Pimeloyl-CoA ⇌ 8-Amino-7-oxononanoate + CO2 + CoA | cytosol | 2.3.1.47 | - | -
AMAOTr: adenosylmethionine-8-amino-7-oxononanoate transaminase | 8-Amino-7-oxononanoate + S-Adenosyl-L-methionine ⇌ S-Adenosyl-4-methylthio-2-oxobutanoate + 7,8-Diaminononanoate | cytosol | 2.6.1.62 | 1094479.3.2273.peg | -
DBTS: dethiobiotin synthase | ATP + CO2 + 7,8-Diaminononanoate → ADP + Dethiobiotin + 3 H+ + phosphate | cytosol | 6.3.3.3 | 1094479.3.2276.peg | -
BTS4: Biotin synthase | S-Adenosyl-L-methionine + Dethiobiotin + Sulfur → Biotin + 5-Deoxyadenosine + H+ + L-methionine | cytosol | 2.8.1.6 | 1094479.3.2551.peg | -
BTNCLi: biotin-carboxyl-carrier-protein:carbon-dioxide ligase (ADP-forming) | Holocarboxylase (biotin covalent bound to Lys residue of apoC) + ATP + Bicarbonate → ADP + Carboxybiotin-carboxyl-carrier protein + H+ + phosphate | cytosol | - | (ABNIH15_RS29265 or ABNIH15_RS36480) and unknown genes and (ABNIH15_RS29260 or ABNIH15_RS36480) | -
MALCOAMT: Malonyl-CoA methyltransferase BioC | S-Adenosyl-L-methionine + Malonyl-CoA → S-Adenosyl-L-homocysteine + Malonyl-CoA methyl ester | cytosol | 2.1.1.197 | - | -
MALCOACD: Malonyl-CoA condensation catalyzed by FabH | H+ + Malonyl-[acyl-carrier protein] + Malonyl-CoA methyl ester → 3-ketoglutaryl-ACP methyl ester + CO2 + CoA | cytosol | - | - | -
3OAACPR1: 3-ketoacyl-ACP-reductase (FabG) | 3-ketoglutaryl-ACP methyl ester + H+ + NADPH → 3-hydroxyglutaryl-ACP methyl ester + NADP+ | cytosol | - | - | -
3HACPR1: 3-hydroxyacyl-ACP-dehydratase (FabZ) | 3-hydroxyglutaryl-ACP methyl ester → Enoylglutaryl-ACP methyl ester + H2O | cytosol | - | - | -
EACPR1: Enoyl-ACP-reductase (FabI) | Enoylglutaryl-ACP methyl ester + H+ + NADPH → Glutaryl-ACP methyl ester + NADP+ | cytosol | - | - | -
GACPCD: Glutaryl-ACP condensation catalyzed by FabB or FabF | Glutaryl-ACP methyl ester + H+ + Malonyl-[acyl-carrier protein] → 3-ketopimeloyl-ACP methyl ester + acyl carrier protein + CO2 | cytosol | - | - | -
3OAACPR2: 3-ketoacyl-ACP-reductase (FabG) | 3-ketopimeloyl-ACP methyl ester + H+ + NADPH → 3-hydroxypimeloyl-ACP methyl ester + NADP+ | cytosol | - | - | -
3HACPR2: 3-hydroxyacyl-ACP-dehydratase (FabZ) | 3-hydroxypimeloyl-ACP methyl ester → Enoylpimeloyl-ACP methyl ester + H2O | cytosol | - | - | -
EACPR2: Enoyl-ACP-reductase (FabI) | Enoylpimeloyl-ACP methyl ester + H+ + NADPH → NADP+ + Pimeloyl-ACP methyl ester | cytosol | - | - | -
PMACPME: Cleavage of ester from pimeloyl-ACP methyl ester (BioH) | H2O + Pimeloyl-ACP methyl ester → H+ + methanol + Pimeloyl-ACP | cytosol | 3.1.1.85 | 1094479.3.2272_6.peg | -